One subsystem of SRR9220429.asm1 (Gibbons-Lab/2021_microbiome_course_data), a genome-scale metabolic model of an organism or community that the file does not name: 8 reactions and 14 genes.
The model file names no subsystems; reactions are grouped by the subsystem or pathway that their identifiers have in BiGG, VMH, KEGG or MetaCyc, so a group may be only a fragment of its pathway.

- Crotonoyl-CoA + H+ + Nicotinamide adenine dinucleotide - reduced → Butanoyl-CoA + Nicotinamide adenine dinucleotide in the cytosol. Acyl-CoA dehydrogenase (butanoyl-CoA) (EC 1.3.1.44, 1.3.1.9, 1.3.99.2), encoded by k141_501_97. KEGG R01171; MetaNetX MNXR95305.
- H+ + Trans-Hex-2-enoyl-CoA + Nicotinamide adenine dinucleotide - reduced ⇌ Hexanoyl-CoA (n-C6:0CoA) + Nicotinamide adenine dinucleotide in the cytosol. Acyl-CoA dehydrogenase (hexanoyl-CoA) (EC 1.3.1.44), encoded by k141_1765_115 or k141_501_97. MetaNetX MNXR95308.
- Nicotinamide adenine dinucleotide + Octanoyl-CoA (n-C8:0CoA) ⇌ H+ + Nicotinamide adenine dinucleotide - reduced + Trans-Oct-2-enoyl-CoA in the cytosol. Acyl-CoA dehydrogenase (octanoyl-CoA) (EC 1.3.99.3), encoded by k141_1765_115 or k141_501_97. MetaNetX MNXR95310.
- ATP + Coenzyme A + Tetradecanoate (n-C14:0) → AMP + Diphosphate + Tetradecanoyl-CoA (n-C14:0CoA) in the cytosol. Fatty acid  CoA ligase  tetradecanoate, encoded by k141_1526_4 or k141_1592_2 or k141_2007_84 or k141_241_2 or k141_2428_96 or k141_283_73 or k141_3232_1 or k141_604_2. MetaNetX MNXR99145.
- Nicotinamide adenine dinucleotide + Tetradecanoyl-CoA (n-C14:0CoA) ⇌ H+ + Nicotinamide adenine dinucleotide - reduced + Trans-Tetradec-2-enoyl-CoA in the cytosol. Acyl-CoA dehydrogenase (tetradecanoyl-CoA) (EC 1.3.99.3), encoded by k141_1765_115 or k141_501_97. MetaNetX MNXR95315.
- (S)-3-Hydroxybutanoyl-CoA ⇌ (R)-3-Hydroxybutyryl-CoA in the cytosol. 3 hydroxyacyl CoA dehydratase  3 hydroxybutanoyl CoA, encoded by k141_1626_82 or k141_2007_63.
- (R)-3-Hydroxybutyryl-CoA + H2O → (R)-3-Hydroxybutanoate + Coenzyme A + H+ in the cytosol. R hydroxy acyl CoA thioesterase  C40, encoded by k141_2635_65.
- (S)-3-Hydroxybutanoyl-CoA + 4 H+ → Crotonyl-CoA + H2O in the cytosol. HBCH, encoded by k141_42_7.

Genes: k141_501_97, k141_1765_115, k141_1526_4, k141_1592_2, k141_2007_84, k141_241_2, k141_2428_96, k141_283_73, k141_3232_1, k141_604_2, k141_1626_82, k141_2007_63, k141_42_7, k141_2635_65

Subsystem: Fatty Acid Degradation